One subsystem of tarmod2 (hongzhonglu/AlphaGEM), a genome-scale metabolic model of Saccharomyces cerevisiae S288C: 12 reactions and 10 genes.

- 5,10-methylenetetrahydrofolate + H+ + NADPH -> 5-methyltetrahydrofolate + NADP(+) in the cytosol. 5,10-methylenetetrahydrofolate reductase (NADPH) (EC 1.5.1.20), encoded by Q5AEI0 or Q5A5S8. PMID 21623372. model.S(601,63) curated (PR #222)
- 5,10-methylenetetrahydrofolate + NADP(+) <-> 5,10-methenyl-THF + NADPH in the cytosol. methylenetetrahydrofolate dehydrogenase (NADP) (EC 1.5.1.5, 3.5.4.9, 6.3.4.3), encoded by Q59SM8 or Q59SM8 or A0A1D8PRL4.
- 5,10-methenyl-THF + H2O <-> 10-formyl-THF + H+ in the cytosol. methenyltetrahydrofolate cyclohydrolase (EC 1.5.1.5, 3.5.4.9, 6.3.4.3), encoded by Q59SM8 or Q59SM8 or A0A1D8PRL4.
- 5-formyltetrahydrofolic acid + ATP -> 5,10-methenyl-THF + ADP + phosphate in the cytosol. 5-formethyltetrahydrofolate cyclo-ligase (EC 6.3.3.2), encoded by Q59TA8.
- ATP + formate + THF -> 10-formyl-THF + ADP + phosphate in the cytosol. formate-tetrahydrofolate ligase (EC 1.5.1.5, 3.5.4.9, 6.3.4.3), encoded by Q59SM8 or Q59SM8 or A0A1D8PRL4. PMID 10871621, 1916088, 8852837.
- ATP + formate + THF <-> 10-formyl-THF + ADP + phosphate in the mitochondrion. formate-tetrahydrofolate ligase (EC 1.5.1.5, 3.5.4.9, 6.3.4.3), encoded by Q59SM8 or A0A1D8PRL4. PMID 10871621, 1916088, 8852837.
- 5,10-methenyl-THF + H2O <-> 10-formyl-THF + H+ in the mitochondrion. methenyltetrahydrifikate cyclohydrolase (EC 1.5.1.5, 3.5.4.9, 6.3.4.3), encoded by Q59SM8 or A0A1D8PRL4.
- 5,10-methylenetetrahydrofolate + NAD -> 5,10-methenyl-THF + NADH in the cytosol. methylenetetrahydrofolate dehydrogenase (NAD) (EC 1.5.1.15), encoded by A0A1D8PM44.
- 5,10-methylenetetrahydrofolate + NADP(+) <-> 5,10-methenyl-THF + NADPH in the mitochondrion. methylenetetrahydrofolate dehydrogenase (NADP) (EC 1.5.1.5, 3.5.4.9, 6.3.4.3), encoded by Q59SM8 or A0A1D8PRL4. PMID 10871621, 1916088, 8852837.
- 5,10-methenyl-THF + H2O -> 5-formyltetrahydrofolic acid + H+ in the mitochondrion. tetrahydrofolate aminomethyltransferase (EC 1.4.4.2, 1.8.1.4, 2.1.2.10), encoded by Q5AKX1 and A0A1D8PPW9 and Q59RQ6 and A0A1D8PE97.
- 5-formyltetrahydrofolic acid + ATP -> 5,10-methenyl-THF + ADP + phosphate in the mitochondrion. 5-formethyltetrahydrofolate cyclo-ligase, encoded by Q59TA8.
- 5-formyltetrahydrofolic acid + ATP + H2O -> 10-formyl-THF + ADP + H+ + phosphate in the cytosol. 5-formyltetrahydrofolate:10-formyltetrahydrofolate isomerase, encoded by Q59TA8.

Subsystem: One carbon pool by folate